One subsystem of Methanosaeta_concilii_constrained_20150305.1_ADP_reaction_Biomass_ATP_ECHH_removed (SystemsBioinformatics/pub-data), a genome-scale metabolic model of Methanothrix soehngenii: 3 reactions and 3 genes.
The model file names no subsystems; reactions are grouped by the subsystem or pathway that their identifiers have in BiGG, VMH, KEGG or MetaCyc, so a group may be only a fragment of its pathway.

- NAD+ + 3-Phospho-D-glycerate → H+ + NADH + 3-Phosphohydroxypyruvate in the cytosol. phosphoglycerate dehydrogenase (EC 1.1.1.95), encoded by SA1545.
- (S)-2-Hydroxyglutarate + NAD+ ⇌ 2-Oxoglutarate + H+ + NADH in the cytosol. (S)-alpha-hydroxyglutarate dehydrogenase (EC 1.1.1.272, 1.1.1.399, 1.1.1.), encoded by Mbar_A0309.
- H2O + O-Phospho-L-serine → L-Serine + Phosphate in the cytosol. phosphoserine phosphatase (L-serine) (EC 3.1.3.3), encoded by HP0652.

Genes: SA1545, Mbar_A0309, HP0652

Subsystem: Glycine and Serine Metabolism